allOutput (diCenzo-GC/S_meliloti_pSymA_swapping): Phenylalanine metabolism
Organism: an organism or community that the file does not name
6 reactions and 11 genes.
The model file names no subsystems; reactions are grouped by the subsystem or pathway that their identifiers have in BiGG, VMH, KEGG or MetaCyc, so a group may be only a fragment of its pathway.

1. Succinyl-CoA:acetyl-CoA C-acyltransferase, EC 2.3.1.-, 2.3.1.16, 2.3.1.174
   Acetyl-CoA + Succinyl-CoA <-> CoA + 3-Oxoadipyl-CoA  (cytosol)
   Genes: Annotated_BL225C.CDS.13441

2. (S)-3-hydroxyacyl-CoA:NAD+ oxidoreductase, EC 1.1.1.157, 1.1.1.35
   NAD + (3S)-3-Hydroxyadipyl-CoA <-> NADH + H+ + 3-Oxoadipyl-CoA  (cytosol)
   Genes: (Annotated_BL225C.CDS.9206 or Annotated_BL225C.CDS.7300) and Annotated_BL225C.CDS.7300

3. L-Phenylalanine:2-oxoglutarate aminotransferase, EC 2.6.1.1, 2.6.1.5, 2.6.1.57
   2-Oxoglutarate + L-Phenylalanine <-> L-Glutamate + Phenylpyruvate  (cytosol)
   Genes: Annotated_BL225C.CDS.10175 and (Annotated_BL225C.CDS.7813 or Annotated_BL225C.CDS.9625 or Annotated_BL225C.CDS.11992)

4. Phenylpyruvate:oxygen oxidoreductase (hydroxylating,decarboxylating), EC 1.13.11.27
   O2 + Phenylpyruvate -> CO2 + 2-Hydroxyphenylacetate  (cytosol)
   Genes: Annotated_BL225C.CDS.9905 or Annotated_BL225C.CDS.13449

5. L-Phenylalanine carboxy-lyase, EC 4.1.1.28, 4.1.1.53
   H+ + L-Phenylalanine -> CO2 + Phenethylamine  (cytosol)
   Genes: Annotated_BL225C.CDS.13690

6. Phenylacetaldehyde:NAD+ oxidoreductase, EC 1.2.1.39, 1.2.1.5
   NAD + H2O + alpha-Tolualdehyde <-> NADH + H+ + PACT  (cytosol)
   Genes: Annotated_BL225C.CDS.11791